778_or_mb1_mdr_rdr_dp_mb2_lib_bz_fix (JorgeAEP/JorgeEspejel_MasterThesis): Metabolite Repair
Organism: an organism or community that the file does not name
6 reactions and 1 gene.
The model file names no subsystems; reactions are grouped by the subsystem or pathway that their identifiers have in BiGG, VMH, KEGG or MetaCyc, so a group may be only a fragment of its pathway.

- H2O + NADH => (R)-NADHX in the cytosol. NADH hydratase, spontaneous (no gene).
- Adenosine 5'-(3-{5-[(2S)-5-carbamoyl-2-hydroxy-3,4-dihydropyridin-1-yl]-5-deoxy-?-D-ribofuranosyl} dihydrogen diphosphate) <=> (R)-NADHX in the cytosol. NADHX epimerase, encoded by CMBLPF_02053.
- ADP + Adenosine 5'-(3-{5-[(2S)-5-carbamoyl-2-hydroxy-3,4-dihydropyridin-1-yl]-5-deoxy-?-D-ribofuranosyl} dihydrogen diphosphate) => AMP + H+ + NADH + Phosphate in the cytosol. NADHX dehydratase, encoded by CMBLPF_02053.
- H2O + NADPH => (R)-NADPHX in the cytosol. NADPH hydratase, spontaneous (no gene).
- (R)-NADPHX <=> (S)-NADPHX in the cytosol. NADPHX epimerase, encoded by CMBLPF_02053.
- ADP + (S)-NADPHX => AMP + H+ + NADPH + Phosphate in the cytosol. NADPHX dehydratase, encoded by CMBLPF_02053.